00920 - Sulfur metabolism in Parageobacillus thermoglucosidasius
Subsystem of Parageobacillus thermoglucosidasius NCIMB 11955 genome-scale model (HaijiaoShi/BIM), a genome-scale metabolic model of Parageobacillus thermoglucosidasius. It holds 15 reactions and 13 genes.

reaction | equation | compartment | EC | gene rule | PMID
acetyl-CoA:L-serine O-acetyltransferase | Acetyl-CoA + L-Serine <=> CoA + O-Acetyl-L-serine | cytosol | 2.3.1.30 | G_RTMO04866 | -
O3-acetyl-L-serine:hydrogen-sulfide 2-amino-2-carboxyethyltransferase | Hydrogen + O-Acetyl-L-serine => Acetate + H+ + L-Cysteine | cytosol | 2.5.1.47, 2.5.1.65 | G_RTMO02459 or G_RTMO02285 or G_RTMO00444 or G_RTMO02967 or G_RTMO01843 | -
O-Acetyl-L-homoserine succinate-lyase (adding cysteine) | O-Acetylhomoserine + L-Cysteine <=> L-Cystathionine + Acetate + H+ | cytosol | 2.5.1.48 | G_RTMO03881 | -
O3-Acetyl-L-serine acetate-lyase (adding hydrogen sulfide) | Hydrogen selenide + O-Acetyl-L-serine => L-Selenocysteine + Acetate + H+ | cytosol | 2.5.1.47 | G_RTMO01843 or G_RTMO02967 or G_RTMO00444 or G_RTMO02459 or G_RTMO02285 | -
O-phosphorylhomoserine phosphate-lyase (adding selenocysteine) | L-Selenocysteine + O-Phospho-L-homoserine => L-Selenocystathionine + H+ + Orthophosphate | cytosol | 2.5.1.48 | G_RTMO03881 | -
O-Acetylhomoserine succinate-lyase (adding cysteine) | O-Acetylhomoserine + L-Selenocysteine => L-Selenocystathionine + Acetate + H+ | cytosol | 2.5.1.48 | G_RTMO03881 | -
O-succinyl-L-homoserine succinate-lyase (adding selenocysteine) | L-Selenocysteine + O-Succinyl-L-homoserine => L-Selenocystathionine + Succinate + H+ | cytosol | 2.5.1.48 | G_RTMO03881 | -
Succinyl-CoA:L-homoserine O-succinyltransferase | Succinyl-CoA + L-Homoserine => CoA + O-Succinyl-L-homoserine | cytosol | 2.3.1.46 | G_RTMO02131 | -
O-Succinyl-L-homoserine succinate-lyase (deaminating | Water + O-Succinyl-L-homoserine => Ammonium + Succinate + H+ + 2-Oxobutanoate | cytosol | 2.5.1.48 | G_RTMO03881 | - Closed in the default model.
thiosulfate:cyanide sulfurtranserase | Cyanide + Thiosulfate + 3 H+ => Thiocyanate + Sulfite | cytosol | 2.8.1.1 | G_RTMO12345 | -
hydrogen-sulfide:NADP+ oxidoreductase | Sulfite + 3 NADPH + 3 H+ => 3 Water + Hydrogen + 3 NADP+ | cytosol | 1.8.1.2 | G_RTMO12345 | -
Sulfate adenylyltransferase | ATP + H+ + Sulfate => Pyrophosphate + Adenosine 5-phosphosulfate | cytosol | 2.7.7.4 | G_RTMO06056 | -
Adenylyl-sulfate kinase | ATP + Adenosine 5-phosphosulfate => H+ + ADP + 3-Phosphoadenylyl sulfate | cytosol | 2.7.1.25 | G_RTMO06057 | -
Phosphoadenylyl-sulfate reductase (thioredoxin) | thioredoxin + 3-Phosphoadenylyl sulfate => thioredoxin + Sulfite + Adenosine 3,5-bisphosphate | cytosol | 1.8.4.8 | G_RTMO06058 | -
3,5-bisphosphate nucleotidase | Water + Adenosine 3,5-bisphosphate => AMP + Orthophosphate | cytosol | 3.1.3.7, 3.1.3.97 | G_RTMO06059 | -